Biosynthesis of nucleotide sugars - Usitatibacter rugosus
KEGG pathway uru01250
Organism: Usitatibacter rugosus (Prokaryotes > Bacteria > Betaproteobacteria > Usitatibacter)
Projected from a reference pathway through KEGG orthologs, so not all of it need apply to this organism.
Class: Pathway map

UDP-MurNAc biosynthesis, Fru-6P => UDP-MurNAc (module M00995, complete in this genome):
(1) D-Fructose 6-phosphate => D-Glucosamine 6-phosphate. L-Glutamine + D-Fructose 6-phosphate <=> L-Glutamate + D-Glucosamine 6-phosphate (R00768, EC 2.6.1.16). Catalysed by glutamine---fructose-6-phosphate transaminase (isomerizing): glmS_1 (DSM104443_02913), glmS_2 (DSM104443_04286).
(2) D-Glucosamine 6-phosphate => alpha-D-Glucosamine 1-phosphate. alpha-D-Glucosamine 1-phosphate <=> D-Glucosamine 6-phosphate (R02060, EC 5.4.2.10). Catalysed by phosphoglucosamine mutase: glmM (DSM104443_03412).
(3) alpha-D-Glucosamine 1-phosphate => N-Acetyl-alpha-D-glucosamine 1-phosphate. Acetyl-CoA + alpha-D-Glucosamine 1-phosphate <=> CoA + N-Acetyl-alpha-D-glucosamine 1-phosphate (R05332, EC 2.3.1.157). Catalysed by bifunctional UDP-N-acetylglucosamine pyrophosphorylase / glucosamine-1-phosphate N-acetyltransferase: glmU (DSM104443_04293).
(4) N-Acetyl-alpha-D-glucosamine 1-phosphate => UDP-N-acetyl-alpha-D-glucosamine. UTP + N-Acetyl-alpha-D-glucosamine 1-phosphate <=> Diphosphate + UDP-N-acetyl-alpha-D-glucosamine (R00416, EC 2.7.7.23). Catalysed by bifunctional UDP-N-acetylglucosamine pyrophosphorylase / glucosamine-1-phosphate N-acetyltransferase: glmU.
(5) UDP-N-acetyl-alpha-D-glucosamine => UDP-N-acetyl-3-(1-carboxyvinyl)-D-glucosamine. Phosphoenolpyruvate + UDP-N-acetyl-alpha-D-glucosamine <=> UDP-N-acetyl-3-(1-carboxyvinyl)-D-glucosamine + Orthophosphate (R00660, EC 2.5.1.7). Catalysed by UDP-N-acetylglucosamine 1-carboxyvinyltransferase: murA (DSM104443_03686).
(6) UDP-N-acetyl-3-(1-carboxyvinyl)-D-glucosamine => UDP-N-acetylmuramate. UDP-N-acetylmuramate + NAD+ <=> UDP-N-acetyl-3-(1-carboxyvinyl)-D-glucosamine + NADH + H+ (R03191, EC 1.3.1.98). Catalysed by UDP-N-acetylmuramate dehydrogenase: murB (DSM104443_00680). Alternatively: UDP-N-acetylmuramate + NADP+ <=> UDP-N-acetyl-3-(1-carboxyvinyl)-D-glucosamine + NADPH + H+ (R03192, EC 1.3.1.98). Catalysed by UDP-N-acetylmuramate dehydrogenase: murB.

ADP-LDmanHep biosynthesis, sedoheptulose-7P => ADP-LDmanHep (module M00064, complete in this genome):
(1) Sedoheptulose 7-phosphate <=> D-glycero-beta-D-manno-Heptose 7-phosphate (R05645, EC 5.3.1.28). Catalysed by D-sedoheptulose 7-phosphate isomerase: gmhA (DSM104443_00651).
(2) D-glycero-beta-D-manno-Heptose 7-phosphate => D-glycero-beta-D-manno-Heptose 1,7-bisphosphate. ATP + D-glycero-beta-D-manno-Heptose 7-phosphate <=> ADP + D-glycero-beta-D-manno-Heptose 1,7-bisphosphate (R05646, EC 2.7.1.167). Catalysed by D-glycero-beta-D-manno-heptose-7-phosphate kinase: rfaE (DSM104443_02629).
(3) D-glycero-beta-D-manno-Heptose 1,7-bisphosphate => D-glycero-beta-D-manno-Heptose 1-phosphate. D-glycero-beta-D-manno-Heptose 1,7-bisphosphate + H2O <=> D-glycero-beta-D-manno-Heptose 1-phosphate + Orthophosphate (R05647, EC 3.1.3.82). Catalysed by D-glycero-D-manno-heptose 1,7-bisphosphate phosphatase: DSM104443_00394.
(4) D-glycero-beta-D-manno-Heptose 1-phosphate => ADP-D-glycero-beta-D-manno-heptose. ATP + D-glycero-beta-D-manno-Heptose 1-phosphate <=> Diphosphate + ADP-D-glycero-beta-D-manno-heptose (R05644, EC 2.7.7.70). Catalysed by D-glycero-beta-D-manno-heptose 1-phosphate adenylyltransferase: DSM104443_00640.
(5) ADP-D-glycero-beta-D-manno-heptose <=> ADP-L-glycero-beta-D-manno-heptose (R05176, EC 5.1.3.20). Catalysed by ADP-L-glycero-D-manno-heptose 6-epimerase: hldD (DSM104443_02628).

GDP-D-Rha4N biosynthesis, Fru-6P => GDP-D-Rha4N (module M01006, complete in this genome):
(1) D-Fructose 6-phosphate <=> D-Mannose 6-phosphate. D-Mannose 6-phosphate <=> D-Fructose 6-phosphate (R00772, EC 5.3.1.8). Catalysed by mannose-1-phosphate guanylyltransferase / mannose-6-phosphate isomerase: algA (DSM104443_02778).
(2) D-Mannose 6-phosphate <=> D-Mannose 1-phosphate (R01818, EC 5.4.2.8). Catalysed by phosphomannomutase / phosphoglucomutase: algC (DSM104443_02895).
(3) D-Mannose 1-phosphate => GDP-mannose. GTP + D-Mannose 1-phosphate <=> Diphosphate + GDP-mannose (R00885, EC 2.7.7.13). Catalysed by mannose-1-phosphate guanylyltransferase / mannose-6-phosphate isomerase: algA.
(4) GDP-mannose => GDP-4-dehydro-6-deoxy-D-mannose. GDP-mannose <=> GDP-4-dehydro-6-deoxy-D-mannose + H2O (R00888, EC 4.2.1.47). Catalysed by GDPmannose 4,6-dehydratase: gmd (DSM104443_02811).
(5) GDP-4-dehydro-6-deoxy-D-mannose => GDP-4-amino-4,6-dideoxy-alpha-D-mannose. GDP-4-amino-4,6-dideoxy-alpha-D-mannose + 2-Oxoglutarate <=> GDP-4-dehydro-6-deoxy-D-mannose + L-Glutamate (R10460, EC 2.6.1.102). Catalysed by perosamine synthetase: per (DSM104443_02789).

CMP-KDO biosynthesis, ribulose-5P => CMP-KDO (module M00063, complete in this genome):
(1) D-Ribulose 5-phosphate => D-Arabinose 5-phosphate. D-Arabinose 5-phosphate <=> D-Ribulose 5-phosphate (R01530, EC 5.3.1.13). Catalysed by arabinose-5-phosphate isomerase: kdsD (DSM104443_00067).
(2) D-Arabinose 5-phosphate => 3-Deoxy-D-manno-octulosonate 8-phosphate. 3-Deoxy-D-manno-octulosonate 8-phosphate + Orthophosphate <=> Phosphoenolpyruvate + D-Arabinose 5-phosphate + H2O (R03254, EC 2.5.1.55). Catalysed by 2-dehydro-3-deoxyphosphooctonate aldolase (KDO 8-P synthase): kdsA (DSM104443_03352).
(3) 3-Deoxy-D-manno-octulosonate 8-phosphate => 3-Deoxy-D-manno-octulosonate. 3-Deoxy-D-manno-octulosonate 8-phosphate + H2O <=> 3-Deoxy-D-manno-octulosonate + Orthophosphate (R03350, EC 3.1.3.45). Catalysed by 3-deoxy-D-manno-octulosonate 8-phosphate phosphatase (KDO 8-P phosphatase): kdsC (DSM104443_00068).
(4) 3-Deoxy-D-manno-octulosonate => CMP-3-deoxy-D-manno-octulosonate. CTP + 3-Deoxy-D-manno-octulosonate <=> Diphosphate + CMP-3-deoxy-D-manno-octulosonate (R03351, EC 2.7.7.38). Catalysed by 3-deoxy-manno-octulosonate cytidylyltransferase (CMP-KDO synthetase): kdsB (DSM104443_03257).

dTDP-L-Rha biosynthesis, Glc-1P => dTDP-L-Rha (module M00793, complete in this genome):
(1) D-Glucose 1-phosphate => dTDP-glucose. dTTP + D-Glucose 1-phosphate <=> Diphosphate + dTDP-glucose (R02328, EC 2.7.7.24). Catalysed by glucose-1-phosphate thymidylyltransferase: rfbA (DSM104443_00061).
(2) dTDP-glucose => dTDP-4-oxo-6-deoxy-D-glucose. dTDP-glucose <=> dTDP-4-oxo-6-deoxy-D-glucose + H2O (R06513, EC 4.2.1.46). Catalysed by dTDP-glucose 4,6-dehydratase: rfbB (DSM104443_00060).
(3) dTDP-4-oxo-6-deoxy-D-glucose <=> dTDP-4-dehydro-beta-L-rhamnose (R06514, EC 5.1.3.13). Catalysed by dTDP-4-dehydrorhamnose 3,5-epimerase: rmlC (DSM104443_00062), rfbC (DSM104443_03773).
(4) dTDP-4-dehydro-beta-L-rhamnose => dTDP-L-rhamnose. dTDP-L-rhamnose + NADP+ <=> dTDP-4-dehydro-beta-L-rhamnose + NADPH + H+ (R02777, EC 1.1.1.133). Catalysed by dTDP-4-dehydrorhamnose reductase: rmlD (DSM104443_00063).

UDP-MurNAc biosynthesis, anhMurNAc => UDP-MurNAc (module M00996, complete in this genome):
(1) 1,6-Anhydro-N-acetyl-beta-muramate => N-Acetylmuramic acid 6-phosphate. ATP + 1,6-Anhydro-N-acetyl-beta-muramate + H2O <=> ADP + N-Acetylmuramic acid 6-phosphate (R12755, EC 2.7.1.170). Catalysed by anhydro-N-acetylmuramic acid kinase: anmK (DSM104443_00429).
(2) N-Acetylmuramic acid 6-phosphate => N-Acetylmuramate. N-Acetylmuramic acid 6-phosphate + H2O <=> N-Acetylmuramate + Orthophosphate (R11785, EC 3.1.3.105). Catalysed by N-acetyl-D-muramate 6-phosphate phosphatase: mupP (DSM104443_02647).
(3) N-Acetylmuramate => N-Acetylmuramic acid alpha-1-phosphate. N-Acetylmuramate + ATP <=> N-Acetylmuramic acid alpha-1-phosphate + ADP (R11024, EC 2.7.1.221). Catalysed by N-acetylmuramate 1-kinase: amgK (DSM104443_00404).
(4) N-Acetylmuramic acid alpha-1-phosphate => UDP-N-acetylmuramate. N-Acetylmuramic acid alpha-1-phosphate + UTP <=> UDP-N-acetylmuramate + Diphosphate (R11025, EC 2.7.7.99). Catalysed by N-acetyl-alpha-D-muramate 1-phosphate uridylyltransferase: murU (DSM104443_00405).

UDP-Glc biosynthesis, Glc => UDP-Glc (module M00549, complete in this genome):
(1) alpha-D-Glucose => alpha-D-Glucose 6-phosphate. ATP + alpha-D-Glucose <=> ADP + alpha-D-Glucose 6-phosphate (R01786, EC 2.7.1.2). Catalysed by glucokinase: mak_1 (DSM104443_02100).
(2) alpha-D-Glucose 6-phosphate => D-Glucose 1-phosphate. D-Glucose 1-phosphate <=> alpha-D-Glucose 6-phosphate (R00959, EC 5.4.2.2). Catalysed by phosphomannomutase / phosphoglucomutase: algC.
(3) D-Glucose 1-phosphate => UDP-glucose. UTP + D-Glucose 1-phosphate <=> Diphosphate + UDP-glucose (R00289, EC 2.7.7.9). Catalysed by UTP--glucose-1-phosphate uridylyltransferase: gtaB (DSM104443_01018).

UDP-GlcA/GalA biosynthesis, UDP-Glc => UDP-GlcA => UDP-GalA (module M00999, complete in this genome):
(1) UDP-glucose => UDP-glucuronate. UDP-glucose + H2O + 2 NAD+ <=> UDP-glucuronate + 2 NADH + 2 H+ (R00286, EC 1.1.1.22). Catalysed by UDPglucose 6-dehydrogenase: rkpK (DSM104443_02630).
(2) UDP-glucuronate <=> UDP-D-galacturonate (R01385, EC 5.1.3.6). Catalysed by UDP-glucuronate 4-epimerase: wbgU (DSM104443_02770).

CDP-Abe biosynthesis, Glc-1P => CDP-Abe (module M01030, partly present):
(1) D-Glucose 1-phosphate => CDP-glucose. CTP + D-Glucose 1-phosphate <=> Diphosphate + CDP-glucose (R00956, EC 2.7.7.33). Catalysed by glucose-1-phosphate cytidylyltransferase: rfbF (DSM104443_03775).
(2) CDP-glucose => CDP-4-dehydro-6-deoxy-D-glucose. CDP-glucose <=> CDP-4-dehydro-6-deoxy-D-glucose + H2O (R02426, EC 4.2.1.45). Catalysed by CDP-glucose 4,6-dehydratase: rfbG (DSM104443_03774).
(3) CDP-4-dehydro-6-deoxy-D-glucose => CDP-4-dehydro-3,6-dideoxy-D-glucose. CDP-4-dehydro-3,6-dideoxy-D-glucose + NAD+ + H2O <=> CDP-4-dehydro-6-deoxy-D-glucose + NADH + H+ (R03391, EC 1.17.1.1). Catalysed by CDP-4-dehydro-6-deoxyglucose reductase, E3: ascD (DSM104443_04217). Alternatively: CDP-4-dehydro-3,6-dideoxy-D-glucose + NADP+ + H2O <=> CDP-4-dehydro-6-deoxy-D-glucose + NADPH + H+ (R03392, EC 1.17.1.1). Catalysed by CDP-4-dehydro-6-deoxyglucose reductase, E3: ascD.
(4) CDP-4-dehydro-3,6-dideoxy-D-glucose => CDP-abequose. Reaction R08711. No gene is listed for this step.

GDP-DDmanHep biosynthesis, sedoheptulose-7P => GDP-DDmanHep (module M01028, partly present):
(1) Sedoheptulose 7-phosphate <=> D-glycero-alpha-D-manno-Heptose 7-phosphate (R09769, EC 5.3.1.28). Catalysed by D-sedoheptulose 7-phosphate isomerase: gmhA.
(2) D-glycero-alpha-D-manno-Heptose 7-phosphate => D-glycero-alpha-D-manno-Heptose 1,7-bisphosphate. Reaction R09770. No gene is listed for this step.
(3) D-glycero-alpha-D-manno-Heptose 1,7-bisphosphate => D-glycero-alpha-D-manno-Heptose 1-phosphate. D-glycero-alpha-D-manno-Heptose 1,7-bisphosphate + H2O <=> D-glycero-alpha-D-manno-Heptose 1-phosphate + Orthophosphate (R09771, EC 3.1.3.83). Catalysed by D-glycero-D-manno-heptose 1,7-bisphosphate phosphatase: DSM104443_00394.
(4) D-glycero-alpha-D-manno-Heptose 1-phosphate => GDP-D-glycero-alpha-D-manno-heptose. Reaction R09772. No gene is listed for this step.

UDP-GalNAcA biosynthesis, UDP-GlcNAc => UDP-GalNAcA (module M01036, partly present):
(1) UDP-N-acetyl-alpha-D-glucosamine => UDP-N-acetyl-2-amino-2-deoxy-D-glucuronate. UDP-N-acetyl-alpha-D-glucosamine + 2 NAD+ + H2O <=> UDP-N-acetyl-2-amino-2-deoxy-D-glucuronate + 2 NADH + 2 H+ (R00421, EC 1.1.1.136). Catalysed by UDP-N-acetyl-D-glucosamine/UDP-N-acetyl-D-galactosamine dehydrogenase: wbpA (DSM104443_02782).
(2) UDP-N-acetyl-2-amino-2-deoxy-D-glucuronate <=> UDP-N-acetyl-D-galactosaminuronic acid. Reaction R08706. No gene is listed for this step.
(3) From the substrate of step 1: UDP-N-acetyl-alpha-D-glucosamine <=> UDP-N-acetyl-D-galactosamine. Reaction R00418. No gene is listed for this step.
(4) UDP-N-acetyl-D-galactosamine => UDP-N-acetyl-D-galactosaminuronic acid. UDP-N-acetyl-D-galactosamine + 2 NAD+ + H2O <=> UDP-N-acetyl-D-galactosaminuronic acid + 2 NADH + 2 H+ (R06894, EC 1.1.1.-). Catalysed by UDP-N-acetyl-D-glucosamine/UDP-N-acetyl-D-galactosamine dehydrogenase: wbpA.

Further reactions:
  UDP-glucuronate => UDP-D-xylose. UDP-glucuronate <=> UDP-D-xylose + CO2 (R01384, EC 4.1.1.35). Catalysed by UDP-glucuronate decarboxylase: arnA_3 (DSM104443_02781).
  GDP-4-dehydro-6-deoxy-D-mannose => GDP-L-fucose. GDP-L-fucose + NADP+ <=> GDP-4-dehydro-6-deoxy-D-mannose + NADPH + H+ (R05692, EC 1.1.1.271). Catalysed by GDP-L-fucose synthase: fcl (DSM104443_02810).
  UDP-glucose <=> UDP-alpha-D-galactose (R00291, EC 5.1.3.2). Catalysed by UDP-glucose 4-epimerase: galE (DSM104443_02808), gnu (DSM104443_03772), DSM104443_03975.
  D-Glucose 1-phosphate => ADP-glucose. ATP + D-Glucose 1-phosphate <=> Diphosphate + ADP-glucose (R00948, EC 2.7.7.27). Catalysed by glucose-1-phosphate adenylyltransferase: glgC (DSM104443_02104).
  alpha-D-Glucose 6-phosphate <=> D-Fructose 6-phosphate (R13199, EC 5.3.1.9). Catalysed by glucose-6-phosphate isomerase: pgi (DSM104443_03385).
  N-Acetyl-D-glucosamine => N-Acetyl-alpha-D-glucosamine 1-phosphate. N-Acetyl-D-glucosamine + ATP <=> N-Acetyl-alpha-D-glucosamine 1-phosphate + ADP (R08968, EC 2.7.1.162, 2.7.1.-). Catalysed by N-acetylmuramate 1-kinase: amgK.
  D-Fructose => D-Fructose 6-phosphate. ATP + D-Fructose <=> ADP + D-Fructose 6-phosphate (R00760, EC 2.7.1.4). Catalysed by fructokinase: mak_2 (DSM104443_02947).

Modules complete in this genome:
  CMP-KDO biosynthesis, ribulose-5P => CMP-KDO (M00063)
  ADP-LDmanHep biosynthesis, sedoheptulose-7P => ADP-LDmanHep (M00064)
  UDP-Glc biosynthesis, Glc => UDP-Glc (M00549)
  dTDP-L-Rha biosynthesis, Glc-1P => dTDP-L-Rha (M00793)
  UDP-GlcNAc biosynthesis, prokaryotes, Fru-6P => UDP-GlcNAc (M00909)
  UDP-MurNAc biosynthesis, Fru-6P => UDP-MurNAc (M00995)
  GDP-L-Fuc biosynthesis, GDP-Man => GDP-L-Fuc (M01016)
  UDP-GlcA/GalA biosynthesis, UDP-Glc => UDP-GlcA => UDP-GalA (M00999)
  GDP-D-Rha4N biosynthesis, Fru-6P => GDP-D-Rha4N (M01006)
  UDP-MurNAc biosynthesis, anhMurNAc => UDP-MurNAc (M00996)
  GDP-Man biosynthesis, Fru-6P => GDP-Man (M01000)
